One subsystem of album_for_community (mishakula-group/Dechloromonas_agitata_GSM), a genome-scale metabolic model of an organism or community that the file does not name: 4 reactions and 6 genes.
The model file names no subsystems; reactions are grouped by the subsystem or pathway that their identifiers have in BiGG, VMH, KEGG or MetaCyc, so a group may be only a fragment of its pathway.

reaction | equation | compartment | EC | gene rule | PMID
D-Xylose ketol-isomerase | Xylose-c ⇌ D-Lyxulose-c | cytosol | 5.3.1.5 | Malb_519 or Malb_2745 | -
UTP:alpha-D-glucose-1-phosphate uridylyltransferase | Glucose-1-phosphate-c + UTP-c ⇌ PPi-e + UDP-glucose-c | cytosol | 2.7.7.9 | Malb_360 | -
UDPglucose:NAD+ oxidoreductase | H2O-e + 2 NAD-c + UDP-glucose-c ⇌ 3 H-e + 2 NADH-c + UDPglucuronate-c | cytosol | 1.1.1.22 | Malb_3702 or Malb_3815 | -
L-Xylulose 1-phosphate lactaldehyde-lyase | L-Xylulose-1-phosphate-c ⇌ Glycolaldehyde-c + Glycerone-phosphate-c | cytosol | 4.1.2.19 | Malb_4030 | -

Genes: Malb_3702, Malb_3815, Malb_519, Malb_2745, Malb_360, Malb_4030

Subsystem: Pentose and glucuronate interconversions